One subsystem of Path2Models BMID000000140607, a genome-scale metabolic model of Methanococcus vannielii (strain SB / ATCC 35089 / DSM 1224): 1 reaction and 6 genes.
The model assigns no subsystems; reactions are grouped by the KEGG pathway of their KEGG reaction, so a group may be only a fragment of its pathway. Arrows are two-way because the pipeline did not curate directions.

1. R08034, EC 1.12.7.2, 1.12.99.6, 1.2.7.1, 1.2.7.4, 1.2.99.2, 2.1.1.245
   2,4-Diamino-6-nitrotoluene ⇌ 2,4-Diamino-6-hydroxylaminotoluene  (intracellular)
   Genes: porB [Mevan_0813] or porA [Mevan_0814] or porD [Mevan_0815] or MEVAN_RS04160 [Mevan_0816] or MEVAN_RS04135 [Mevan_0811] or MEVAN_RS04140 [Mevan_0812]
   KEGG R08034

Subsystem: Nitrotoluene degradation